Carbon metabolism - Andrographis paniculata
KEGG pathway apan01200
Organism: Andrographis paniculata (Eukaryotes > Plants > Eudicots > Acanthus family)
Genes are placed on KEGG's reference pathway by orthology. The organism may not use every step.
Class: Pathway map

Carbon metabolism is the most basic aspect of life. This map presents an overall view of central carbon metabolism, where the number of carbons is shown for each compound denoted by a circle, excluding a cofactor (CoA, CoM, THF, or THMPT) that is replaced by an asterisk. The map contains carbon utilization pathways of glycolysis (map00010), pentose phosphate pathway (map00030), and citrate cycle (map00020), and six known carbon fixation pathways (map00710 and map00720) as well as some pathways of methane metabolism (map00680). The six carbon fixation pathways are: (1) reductive pentose phosphate cycle (Calvin cycle) in plants and cyanobacteria that perform oxygenic photosynthesis, (2) reductive citrate cycle in photosynthetic green sulfur bacteria and some chemolithoautotrophs, (3) 3-hydroxypropionate bi-cycle in photosynthetic green nonsulfur bacteria, two variants of 4-hydroxybutyrate pathways in Crenarchaeota called (4) hydroxypropionate-hydroxybutyrate cycle and (5) dicarboxylate-hydroxybutyrate cycle, and (6) reductive acetyl-CoA pathway in methanogenic bacteria.

## Reductive pentose phosphate cycle (Calvin cycle) (module M00165, complete in this genome)
Step 1: CO2 + D-Ribulose 1,5-bisphosphate => 3-Phospho-D-glycerate. D-Ribulose 1,5-bisphosphate + CO2 + H2O <=> 2 3-Phospho-D-glycerate (R00024, EC 4.1.1.39). Catalysed by ribulose-bisphosphate carboxylase large chain: 127261546, rbcL (17097719); ribulose-bisphosphate carboxylase small chain: 127241889, 127241890, 127265599.
Step 2: 3-Phospho-D-glycerate <=> 3-Phospho-D-glyceroyl phosphate. ATP + 3-Phospho-D-glycerate <=> ADP + 3-Phospho-D-glyceroyl phosphate (R01512, EC 2.7.2.3). Catalysed by phosphoglycerate kinase: 127247198, 127252225, 127253314, 127254300.
Step 3: 3-Phospho-D-glyceroyl phosphate <=> D-Glyceraldehyde 3-phosphate. D-Glyceraldehyde 3-phosphate + Orthophosphate + NAD+ <=> 3-Phospho-D-glyceroyl phosphate + NADH + H+ (R01061, EC 1.2.1.12). Catalysed by glyceraldehyde 3-phosphate dehydrogenase (phosphorylating): 127244444, 127245575, 127249762, 127258130, 127263213. Alternatively: D-Glyceraldehyde 3-phosphate + Orthophosphate + NADP+ <=> 3-Phospho-D-glyceroyl phosphate + NADPH + H+ (R01063, EC 1.2.1.13). Catalysed by glyceraldehyde-3-phosphate dehydrogenase (NADP+) (phosphorylating): 127247017, 127257232, 127260377.
Step 4: D-Glyceraldehyde 3-phosphate <=> Glycerone phosphate (R01015, EC 5.3.1.1). Catalysed by triosephosphate isomerase (TIM): 127252690, 127259690, 127262524.
Step 5: D-Glyceraldehyde 3-phosphate + Glycerone phosphate <=> D-Fructose 1,6-bisphosphate. D-Fructose 1,6-bisphosphate <=> Glycerone phosphate + D-Glyceraldehyde 3-phosphate (R01068, EC 4.1.2.13). Catalysed by fructose-bisphosphate aldolase, class I: 127242385, 127249507, 127250802, 127251692, 127260977, 127263463.
Step 6: D-Fructose 1,6-bisphosphate => D-Fructose 6-phosphate. D-Fructose 1,6-bisphosphate + H2O <=> D-Fructose 6-phosphate + Orthophosphate (R00762, EC 3.1.3.11). Catalysed by fructose-1,6-bisphosphatase I: 127246945, 127250899, 127252389, 127257108, 127266377.
Step 7: D-Fructose 6-phosphate + D-Glyceraldehyde 3-phosphate <=> D-Erythrose 4-phosphate + D-Xylulose 5-phosphate (R01067, EC 2.2.1.1). Catalysed by transketolase: 127251245, 127260700, 127263025.
Step 8: D-Erythrose 4-phosphate + Glycerone phosphate => Sedoheptulose 1,7-bisphosphate. Sedoheptulose 1,7-bisphosphate <=> Glycerone phosphate + D-Erythrose 4-phosphate (R01829, EC 4.1.2.13). Catalysed by fructose-bisphosphate aldolase, class I: 127242385, 127249507, 127250802, 127251692, 127260977, 127263463.
Step 9: From the product of step 7: D-Erythrose 4-phosphate + D-Fructose 6-phosphate <=> Sedoheptulose 7-phosphate + D-Glyceraldehyde 3-phosphate. Sedoheptulose 7-phosphate + D-Glyceraldehyde 3-phosphate <=> D-Erythrose 4-phosphate + D-Fructose 6-phosphate (R08575, EC 2.2.1.2). Catalysed by transaldolase: 127240512, 127245402, 127255434.
Step 10: From the product of step 8: Sedoheptulose 1,7-bisphosphate => Sedoheptulose 7-phosphate. Sedoheptulose 1,7-bisphosphate + H2O <=> Sedoheptulose 7-phosphate + Orthophosphate (R01845, EC 3.1.3.37). Catalysed by sedoheptulose-bisphosphatase: 127245142.
Step 11: Sedoheptulose 7-phosphate + D-Glyceraldehyde 3-phosphate <=> D-Ribose 5-phosphate + D-Xylulose 5-phosphate (R01641, EC 2.2.1.1). Catalysed by transketolase: 127251245, 127260700, 127263025.
Step 12: D-Ribose 5-phosphate <=> D-Ribulose 5-phosphate (R01056, EC 5.3.1.6). Catalysed by ribose 5-phosphate isomerase A: 127246347, 127250010, 127261184.
Step 13: From the product of step 11: D-Xylulose 5-phosphate <=> D-Ribulose 5-phosphate. D-Ribulose 5-phosphate <=> D-Xylulose 5-phosphate (R01529, EC 5.1.3.1). Catalysed by ribulose-phosphate 3-epimerase: 127240871, 127258555.
Step 14: D-Ribulose 5-phosphate => D-Ribulose 1,5-bisphosphate. ATP + D-Ribulose 5-phosphate <=> ADP + D-Ribulose 1,5-bisphosphate (R01523, EC 2.7.1.19). Catalysed by phosphoribulokinase: 127255644.

## Photorespiration (module M00532, complete in this genome)
Step 1: D-Ribulose 1,5-bisphosphate => 2-Phosphoglycolate + 3-Phospho-D-glycerate. D-Ribulose 1,5-bisphosphate + Oxygen <=> 3-Phospho-D-glycerate + 2-Phosphoglycolate (R03140, EC 4.1.1.39). Catalysed by ribulose-bisphosphate carboxylase large chain: 127261546, rbcL; ribulose-bisphosphate carboxylase small chain: 127241889, 127241890, 127265599.
Step 2: 2-Phosphoglycolate => Glycolate. 2-Phosphoglycolate + H2O <=> Glycolate + Orthophosphate (R01334, EC 3.1.3.18). Catalysed by phosphoglycolate phosphatase: 127244859, 127249745, 127249746.
Step 3: Glycolate + Oxygen <=> Glyoxylate + Hydrogen peroxide (R00475, EC 1.1.3.15). Catalysed by (S)-2-hydroxy-acid oxidase: 127247467, 127254111.
Step 4: Hydrogen peroxide => Oxygen. 2 Hydrogen peroxide <=> Oxygen + 2 H2O (R00009, EC 1.11.1.6). Catalysed by catalase: 127248346, 127248349, 127256987.
Step 5: From the product of step 3: Glyoxylate + L-Glutamate => 2-Oxoglutarate + Glycine. Glycine + 2-Oxoglutarate <=> Glyoxylate + L-Glutamate (R00372, EC 2.6.1.4, 2.6.1.44). Catalysed by alanine-glyoxylate transaminase / (R)-3-amino-2-methylpropionate-pyruvate transaminase: 127239499, 127240055, 127253769, 127259508; alanine-glyoxylate transaminase / serine-glyoxylate transaminase / serine-pyruvate transaminase: 127244022; glutamate--glyoxylate aminotransferase: 127245394.
- Alternative to step 5: Glyoxylate => Glycine. L-Alanine + Glyoxylate <=> Pyruvate + Glycine (R00369, EC 2.6.1.44). Catalysed by alanine-glyoxylate transaminase / (R)-3-amino-2-methylpropionate-pyruvate transaminase: 127239499, 127240055, 127253769, 127259508; alanine-glyoxylate transaminase / serine-glyoxylate transaminase / serine-pyruvate transaminase: 127244022; glutamate--glyoxylate aminotransferase: 127245394.
Step 6: Glycine => L-Serine. 5,10-Methylenetetrahydrofolate + Glycine + H2O <=> Tetrahydrofolate + L-Serine (R00945, EC 2.1.2.1). Catalysed by glycine hydroxymethyltransferase: 127243527, 127248353, 127249197, 127260930, 127261064, 127262296.
Step 7: L-Serine + Glyoxylate <=> Hydroxypyruvate + Glycine (R00588, EC 2.6.1.45). Catalysed by alanine-glyoxylate transaminase / serine-glyoxylate transaminase / serine-pyruvate transaminase: 127244022.
Step 8: Hydroxypyruvate => D-Glycerate. D-Glycerate + NAD+ <=> Hydroxypyruvate + NADH + H+ (R01388, EC 1.1.1.29, 1.1.1.81). Catalysed by glycerate dehydrogenase: 127252679; glyoxylate/hydroxypyruvate reductase: 127240095, 127252561, 127255990. Alternatively: D-Glycerate + NADP+ <=> Hydroxypyruvate + NADPH + H+ (R01392, EC 1.1.1.79, 1.1.1.81). Catalysed by glyoxylate/hydroxypyruvate reductase: 127240095, 127252561, 127255990; glyoxylate/succinic semialdehyde reductase: 127243143, 127252640, 127253725.
Step 9: D-Glycerate => 3-Phospho-D-glycerate. ATP + D-Glycerate <=> ADP + 3-Phospho-D-glycerate (R01514, EC 2.7.1.31). Catalysed by D-glycerate 3-kinase: 127262990.
Step 10: From the product of step 7: Glycine => Ammonia. Glycine + Tetrahydrofolate + NAD+ <=> 5,10-Methylenetetrahydrofolate + Ammonia + CO2 + NADH + H+ (R01221, EC 1.4.1.27). Catalysed by glycine cleavage system P protein (glycine dehydrogenase): 127243419; dihydrolipoyl dehydrogenase: 127250125, 127250682, 127261244; glycine cleavage system T protein (aminomethyltransferase): 127247661; glycine cleavage system H protein: 127247265, 127249947, 127255371.

## Pentose phosphate pathway (Pentose phosphate cycle) (module M00004, complete in this genome)
Step 1: beta-D-Glucose 6-phosphate => D-Glucono-1,5-lactone 6-phosphate. beta-D-Glucose 6-phosphate + NADP+ <=> D-Glucono-1,5-lactone 6-phosphate + NADPH + H+ (R02736, EC 1.1.1.363, 1.1.1.49). Catalysed by glucose-6-phosphate 1-dehydrogenase: 127241428, 127245700, 127258457, 127260278, 127260939, 127265935. Alternatively: beta-D-Glucose 6-phosphate + NAD+ <=> D-Glucono-1,5-lactone 6-phosphate + NADH + H+ (R10907, EC 1.1.1.363). Catalysed by glucose-6-phosphate 1-dehydrogenase: 127241428, 127245700, 127258457, 127260278, 127260939, 127265935.
Step 2: D-Glucono-1,5-lactone 6-phosphate => 6-Phospho-D-gluconate. D-Glucono-1,5-lactone 6-phosphate + H2O <=> 6-Phospho-D-gluconate (R02035, EC 3.1.1.31). Catalysed by 6-phosphogluconolactonase: 127244812, 127256199, 127260127, 127261406, 127264128.
Step 3: 6-Phospho-D-gluconate => D-Ribulose 5-phosphate. 6-Phospho-D-gluconate + NADP+ <=> D-Ribulose 5-phosphate + CO2 + NADPH + H+ (R01528, EC 1.1.1.44). Catalysed by 6-phosphogluconate dehydrogenase: 127243163, 127250457, 127258350, 127260699. Alternatively: 6-Phospho-D-gluconate + NAD+ <=> D-Ribulose 5-phosphate + CO2 + NADH + H+ (R10221, EC 1.1.1.343). Catalysed by 6-phosphogluconate dehydrogenase: 127243163, 127250457, 127258350, 127260699.
Step 4: D-Ribulose 5-phosphate <=> D-Xylulose 5-phosphate. Reaction R01529 (127240871, 127258555), as in step 13 of module M00165.
Step 5: From the product of step 3: D-Ribulose 5-phosphate <=> D-Ribose 5-phosphate. Reaction R01056 (127246347, 127250010, 127261184), as in step 12 of module M00165.
Step 6: D-Ribose 5-phosphate + D-Xylulose 5-phosphate <=> Sedoheptulose 7-phosphate + D-Glyceraldehyde 3-phosphate. Reaction R01641 (127251245, 127260700, 127263025), as in step 11 of module M00165.
Step 7: Sedoheptulose 7-phosphate + D-Glyceraldehyde 3-phosphate <=> D-Erythrose 4-phosphate + D-Fructose 6-phosphate. Reaction R08575 (127240512, 127245402, 127255434), as in step 9 of module M00165.
Step 8: D-Erythrose 4-phosphate + D-Xylulose 5-phosphate <=> D-Fructose 6-phosphate + D-Glyceraldehyde 3-phosphate. Reaction R01067 (127251245, 127260700, 127263025), as in step 7 of module M00165.
Step 9: D-Fructose 6-phosphate <=> alpha-D-Glucose 6-phosphate. alpha-D-Glucose 6-phosphate <=> D-Fructose 6-phosphate (R13199, EC 5.3.1.9). Catalysed by glucose-6-phosphate isomerase: 127248280, 127258157.
Step 10: alpha-D-Glucose 6-phosphate <=> beta-D-Glucose 6-phosphate (R02739, EC 5.3.1.9). Catalysed by glucose-6-phosphate isomerase: 127248280, 127258157.

## Glycolysis (Embden-Meyerhof pathway), glucose => pyruvate (module M00001, complete in this genome)
Step 1: alpha-D-Glucose => alpha-D-Glucose 6-phosphate. ATP + alpha-D-Glucose <=> ADP + alpha-D-Glucose 6-phosphate (R01786, EC 2.7.1.1). Catalysed by hexokinase: 127239231, 127243661, 127244089, 127251511, 127258681, 127260130.
Step 2: alpha-D-Glucose 6-phosphate <=> D-Fructose 6-phosphate. Reaction R13199 (127248280, 127258157), as in step 9 of module M00004.
Step 3: D-Fructose 6-phosphate => D-Fructose 1,6-bisphosphate. ATP + D-Fructose 6-phosphate <=> ADP + D-Fructose 1,6-bisphosphate (R00756, EC 2.7.1.11). Catalysed by 6-phosphofructokinase 1: 127239517, 127243396, 127248888, 127249975, 127250378, 127252113, 127255661, 127256457.
Step 4: D-Fructose 1,6-bisphosphate <=> Glycerone phosphate + D-Glyceraldehyde 3-phosphate. Reaction R01068 (127242385, 127249507, 127250802, 127251692, 127260977, 127263463), as in step 5 of module M00165.
Step 5: Glycerone phosphate <=> D-Glyceraldehyde 3-phosphate. Reaction R01015 (127252690, 127259690, 127262524), as in step 4 of module M00165.
Step 6: D-Glyceraldehyde 3-phosphate <=> 3-Phospho-D-glyceroyl phosphate. Reaction R01061 (127244444, 127245575, 127249762, 127258130, 127263213), as in step 3 of module M00165. Alternatively: Reaction R01063 (127247017, 127257232, 127260377), as in step 3 of module M00165.
Step 7: 3-Phospho-D-glyceroyl phosphate <=> 3-Phospho-D-glycerate. Reaction R01512 (127247198, 127252225, 127253314, 127254300), as in step 2 of module M00165.
Step 8: 3-Phospho-D-glycerate <=> 2-Phospho-D-glycerate. 2-Phospho-D-glycerate <=> 3-Phospho-D-glycerate (R01518, EC 5.4.2.11, 5.4.2.12). Catalysed by 2,3-bisphosphoglycerate-dependent phosphoglycerate mutase: 127242526; 2,3-bisphosphoglycerate-independent phosphoglycerate mutase: 127240708, 127265945; 2,3-bisphosphoglycerate-dependent phosphoglycerate mutase: 127257921.
Step 9: 2-Phospho-D-glycerate <=> Phosphoenolpyruvate. 2-Phospho-D-glycerate <=> Phosphoenolpyruvate + H2O (R00658, EC 4.2.1.11). Catalysed by enolase 1/2/3: 127239283, 127239516, 127250866, 127252139, 127257658, 127257765, 127263726.
Step 10: Phosphoenolpyruvate => Pyruvate. ATP + Pyruvate <=> ADP + Phosphoenolpyruvate (R00200, EC 2.7.1.40). Catalysed by pyruvate kinase: 127239538, 127241299, 127244951, 127249196, 127250265, 127250860, 127251755, 127253704, 127256227, 127257063, 127259223, 127259374, 127259616, 127259997.

## C4-dicarboxylic acid cycle, NAD - malic enzyme type (module M00171, complete in this genome)
Step 1: Phosphoenolpyruvate => Oxaloacetate. Orthophosphate + Oxaloacetate <=> H2O + Phosphoenolpyruvate + CO2 (R00345, EC 4.1.1.31). Catalysed by phosphoenolpyruvate carboxylase: 127240407, 127261393, 127265902, 127266159.
Step 2: Oxaloacetate <=> L-Aspartate. L-Aspartate + 2-Oxoglutarate <=> Oxaloacetate + L-Glutamate (R00355, EC 2.6.1.1). Catalysed by aspartate aminotransferase, cytoplasmic: 127243477, 127263757; aspartate aminotransferase, mitochondrial: 127254163.
Step 3: L-Aspartate <=> Oxaloacetate. Reaction R00355 (127243477, 127263757, 127254163), as in step 2 of module M00171.
Step 4: Oxaloacetate <=> (S)-Malate. (S)-Malate + NAD+ <=> Oxaloacetate + NADH + H+ (R00342, EC 1.1.1.37). Catalysed by malate dehydrogenase: 127249400, 127249931, 127250221, 127256399; malate dehydrogenase: 127240918, 127247594, 127252787, 127257792, 127262623, 127266056.
Step 5: (S)-Malate <=> Pyruvate. (S)-Malate + NAD+ <=> Pyruvate + CO2 + NADH + H+ (R00214, EC 1.1.1.39). Catalysed by malate dehydrogenase (decarboxylating): 127255177, 127261055.
Step 6: Pyruvate <=> L-Alanine. L-Alanine + 2-Oxoglutarate <=> Pyruvate + L-Glutamate (R00258, EC 2.6.1.2). Catalysed by alanine transaminase: 127243294, 127262870; glutamate--glyoxylate aminotransferase: 127245394.
Step 7: L-Alanine <=> Pyruvate. Reaction R00258 (127243294, 127262870, 127245394), as in step 6 of module M00171.
Step 8: Pyruvate => Phosphoenolpyruvate. ATP + Pyruvate + Orthophosphate <=> AMP + Phosphoenolpyruvate + Diphosphate (R00206, EC 2.7.9.1). Catalysed by pyruvate, orthophosphate dikinase: 127248442, 127249340.

## Citrate cycle, first carbon oxidation, oxaloacetate => 2-oxoglutarate (module M00010, complete in this genome)
Step 1: Oxaloacetate + Acetyl-CoA <=> Citrate. Citrate + CoA <=> Acetyl-CoA + H2O + Oxaloacetate (R00351, EC 2.3.3.1). Catalysed by citrate synthase: 127247500, 127261857.
Step 2: Citrate => Isocitrate. Citrate <=> cis-Aconitate + H2O (R01325, EC 4.2.1.3). Catalysed by aconitate hydratase: 127248031, 127265905. Then: Isocitrate <=> cis-Aconitate + H2O (R01900, EC 4.2.1.3). Catalysed by aconitate hydratase: 127248031, 127265905. Alternatively: Citrate <=> Isocitrate (R01324, EC 4.2.1.3). Catalysed by aconitate hydratase: 127248031, 127265905.
Step 3: Isocitrate => 2-Oxoglutarate. Isocitrate + NADP+ <=> Oxalosuccinate + NADPH + H+ (R01899, EC 1.1.1.42). Catalysed by isocitrate dehydrogenase: 127242154, 127253427, 127258091. Then: Oxalosuccinate <=> 2-Oxoglutarate + CO2 (R00268, EC 1.1.1.42). Catalysed by isocitrate dehydrogenase: 127242154, 127253427, 127258091. Alternatively: Isocitrate + NADP+ <=> 2-Oxoglutarate + CO2 + NADPH + H+ (R00267, EC 1.1.1.42). Catalysed by isocitrate dehydrogenase: 127242154, 127253427, 127258091. Alternatively: Isocitrate + NAD+ <=> 2-Oxoglutarate + CO2 + NADH + H+ (R00709, EC 1.1.1.41). Catalysed by isocitrate dehydrogenase (NAD+): 127252200, 127253903, 127261211, 127266378.

## Glyoxylate cycle (module M00012, complete in this genome)
Step 1: Acetyl-CoA + Oxaloacetate <=> Citrate. Reaction R00351 (127247500, 127261857), as in step 1 of module M00010.
Step 2: Citrate => cis-Aconitate. Reaction R01325 (127248031, 127265905), as in step 2 of module M00010.
Step 3: cis-Aconitate => Isocitrate. Reaction R01900 (127248031, 127265905), as in step 2 of module M00010.
Step 4: Isocitrate => Glyoxylate. Isocitrate <=> Succinate + Glyoxylate (R00479, EC 4.1.3.1). Catalysed by isocitrate/methylisocitrate lyase: 127265903.
Step 5: Acetyl-CoA + Glyoxylate <=> (S)-Malate. (S)-Malate + CoA <=> Acetyl-CoA + H2O + Glyoxylate (R00472, EC 2.3.3.9). Catalysed by malate synthase: 127240909, 127243181.
Step 6: (S)-Malate <=> Oxaloacetate. Reaction R00342 (127249400, 127249931, 127250221, 127256399, 127240918, 127247594, 127252787, 127257792, 127262623, 127266056), as in step 4 of module M00171.

## C4-dicarboxylic acid cycle, NADP - malic enzyme type (module M00172, complete in this genome)
Step 1: Phosphoenolpyruvate => Oxaloacetate. Reaction R00345 (127240407, 127261393, 127265902, 127266159), as in step 1 of module M00171.
Step 2: Oxaloacetate <=> (S)-Malate. (S)-Malate + NADP+ <=> Oxaloacetate + NADPH + H+ (R00343, EC 1.1.1.82). Catalysed by malate dehydrogenase (NADP+): 127251305.
Step 3: (S)-Malate <=> Pyruvate + CO2. (S)-Malate + NADP+ <=> Pyruvate + CO2 + NADPH + H+ (R00216, EC 1.1.1.40). Catalysed by malate dehydrogenase (oxaloacetate-decarboxylating)(NADP+): 127240250, 127243327, 127243364, 127252176, 127265516.
Step 4: Pyruvate => Phosphoenolpyruvate. Reaction R00206 (127248442, 127249340), as in step 8 of module M00171.

## Glycine cleavage system (module M00621, complete in this genome)
Step 1: Glycine + Lipoylprotein <=> [Protein]-S8-aminomethyldihydrolipoyllysine + CO2 (R03425, EC 1.4.4.2). Catalysed by glycine cleavage system P protein (glycine dehydrogenase): 127243419.
Step 2: [Protein]-S8-aminomethyldihydrolipoyllysine + Tetrahydrofolate <=> Dihydrolipoylprotein + 5,10-Methylenetetrahydrofolate + Ammonia (R04125, EC 2.1.2.10). Catalysed by glycine cleavage system T protein (aminomethyltransferase): 127247661.
Step 3: Dihydrolipoylprotein => Lipoylprotein. Dihydrolipoylprotein + NAD+ <=> Lipoylprotein + NADH + H+ (R03815, EC 1.8.1.4). Catalysed by dihydrolipoyl dehydrogenase: 127250125, 127250682, 127261244.
Step 4: From the substrate of step 2: Glycine + Tetrahydrofolate => Ammonia + 5,10-Methylenetetrahydrofolate. Reaction R01221 (127243419, 127250125, 127250682, 127261244, 127247661, 127247265, 127249947, 127255371), as in step 10 of module M00532.

## Serine biosynthesis, glycerate-3P => serine (module M00020, complete in this genome)
Step 1: 3-Phospho-D-glycerate => 3-Phosphonooxypyruvate. 3-Phospho-D-glycerate + NAD+ <=> 3-Phosphonooxypyruvate + NADH + H+ (R01513, EC 1.1.1.95). Catalysed by D-3-phosphoglycerate dehydrogenase / 2-oxoglutarate reductase: 127241724, 127253714, 127254050, 127260834.
Step 2: 3-Phosphonooxypyruvate => O-Phospho-L-serine. O-Phospho-L-serine + 2-Oxoglutarate <=> 3-Phosphonooxypyruvate + L-Glutamate (R04173, EC 2.6.1.52). Catalysed by phosphoserine aminotransferase: 127242468, 127253067.
Step 3: O-Phospho-L-serine => L-Serine. O-Phospho-L-serine + H2O <=> L-Serine + Orthophosphate (R00582, EC 3.1.3.3). Catalysed by phosphoserine phosphatase: 127241590.

## Cysteine biosynthesis, serine => cysteine (module M00021, complete in this genome)
Step 1: L-Serine => O-Acetyl-L-serine. L-Serine + Acetyl-CoA <=> O-Acetyl-L-serine + CoA (R00586, EC 2.3.1.30). Catalysed by serine O-acetyltransferase: 127249539, 127250032, 127251818, 127254834, 127264793.
Step 2: O-Acetyl-L-serine + Hydrogen sulfide => L-Cysteine. O-Acetyl-L-serine + Hydrogen sulfide <=> L-Cysteine + Acetate (R00897, EC 2.5.1.47). Catalysed by cysteine synthase: 127242601, 127247504, 127249011, 127249329, 127266528; L-3-cyanoalanine synthase/ cysteine synthase: 127262616.

## Citrate cycle (TCA cycle, Krebs cycle) (module M00009, partly present)
Step 1: Acetyl-CoA + Oxaloacetate <=> Citrate. Reaction R00351 (127247500, 127261857), as in step 1 of module M00010.
Step 2: Citrate => Isocitrate. Reaction R01325 (127248031, 127265905), as in step 2 of module M00010. Then: Reaction R01900 (127248031, 127265905), as in step 2 of module M00010. Alternatively: Reaction R01324 (127248031, 127265905), as in step 2 of module M00010.
Step 3: Isocitrate => 2-Oxoglutarate. Reaction R01899 (127242154, 127253427, 127258091), as in step 3 of module M00010. Then: Reaction R00268 (127242154, 127253427, 127258091), as in step 3 of module M00010. Alternatively: Reaction R00267 (127242154, 127253427, 127258091), as in step 3 of module M00010. Alternatively: Reaction R00709 (127252200, 127253903, 127261211, 127266378), as in step 3 of module M00010.
Step 4: 2-Oxoglutarate + Enzyme N6-(lipoyl)lysine => [Dihydrolipoyllysine-residue succinyltransferase] S-succinyldihydrolipoyllysine. 2-Oxoglutarate + Thiamin diphosphate <=> 3-Carboxy-1-hydroxypropyl-ThPP + CO2 (R00621, EC 1.2.4.2). Catalysed by 2-oxoglutarate dehydrogenase E1 component: 127246736, 127263692. Then: 3-Carboxy-1-hydroxypropyl-ThPP + Enzyme N6-(lipoyl)lysine <=> [Dihydrolipoyllysine-residue succinyltransferase] S-succinyldihydrolipoyllysine + Thiamin diphosphate (R03316, EC 1.2.4.2). Catalysed by 2-oxoglutarate dehydrogenase E1 component: 127246736, 127263692. Alternatively: 2-Oxoglutarate + Enzyme N6-(lipoyl)lysine <=> [Dihydrolipoyllysine-residue succinyltransferase] S-succinyldihydrolipoyllysine + CO2 (R01700, EC 1.2.4.2). Catalysed by 2-oxoglutarate dehydrogenase E1 component: 127246736, 127263692.
Step 5: [Dihydrolipoyllysine-residue succinyltransferase] S-succinyldihydrolipoyllysine => Succinyl-CoA + Enzyme N6-(dihydrolipoyl)lysine. Succinyl-CoA + Enzyme N6-(dihydrolipoyl)lysine <=> CoA + [Dihydrolipoyllysine-residue succinyltransferase] S-succinyldihydrolipoyllysine (R02570, EC 2.3.1.61). Catalysed by 2-oxoglutarate dehydrogenase E2 component (dihydrolipoamide succinyltransferase): 127251868, 127264968.
Step 6: Enzyme N6-(dihydrolipoyl)lysine => Enzyme N6-(lipoyl)lysine. Enzyme N6-(dihydrolipoyl)lysine + NAD+ <=> Enzyme N6-(lipoyl)lysine + NADH + H+ (R07618, EC 1.8.1.4). Catalysed by dihydrolipoyl dehydrogenase: 127250125, 127250682, 127261244.
Step 7: Succinyl-CoA <=> Succinate. GTP + Succinate + CoA <=> GDP + Orthophosphate + Succinyl-CoA (R00432, EC 6.2.1.4). Catalysed by succinyl-CoA synthetase alpha subunit: 127241514, 127245095; succinyl-CoA synthetase beta subunit: 127242906, 127258772. Alternatively: ITP + Succinate + CoA <=> IDP + Orthophosphate + Succinyl-CoA (R00727, EC 6.2.1.4). Catalysed by succinyl-CoA synthetase alpha subunit: 127241514, 127245095; succinyl-CoA synthetase beta subunit: 127242906, 127258772.
Step 8: Succinate <=> Fumarate. Quinone + Succinate <=> Hydroquinone + Fumarate (R02164, EC 1.3.5.1). Catalysed by succinate dehydrogenase (ubiquinone) flavoprotein subunit: 127240313, 127258235; succinate dehydrogenase (ubiquinone) iron-sulfur subunit: 127241930, 127242097, 127260282.
Step 9: Fumarate <=> (S)-Malate. (S)-Malate <=> Fumarate + H2O (R01082, EC 4.2.1.2). Catalysed by fumarate hydratase, class II: 127258805.
Step 10: (S)-Malate <=> Oxaloacetate. Reaction R00342 (127249400, 127249931, 127250221, 127256399, 127240918, 127247594, 127252787, 127257792, 127262623, 127266056), as in step 4 of module M00171.

## Malonate semialdehyde pathway, propanoyl-CoA => acetyl-CoA (module M00013, partly present)
Step 1: Propanoyl-CoA => Propenoyl-CoA. Propanoyl-CoA + Oxygen <=> Propenoyl-CoA + Hydrogen peroxide (R12356, EC 1.3.3.6). Catalysed by acyl-CoA oxidase: 127240284, 127240590, 127251093, 127255523, 127265897.
Step 2: Propenoyl-CoA => 3-Hydroxypropionyl-CoA. Reaction R03045. No gene is listed for this step.
Step 3: 3-Hydroxypropionyl-CoA => 3-Hydroxypropanoate. 3-Hydroxypropanoate + CoA <=> 3-Hydroxypropionyl-CoA + H2O (R03158, EC 3.1.2.4). Catalysed by 3-hydroxyisobutyryl-CoA hydrolase: 127243611, 127246393, 127247081, 127262581, 127264044.
Step 4: 3-Hydroxypropanoate => 3-Oxopropanoate. 3-Hydroxypropanoate + NAD+ <=> 3-Oxopropanoate + NADH + H+ (R01608, EC 1.1.1.59). Catalysed by 3-hydroxyisobutyrate/3-hydroxypropionate dehydrogenase: 127249660.
Step 5: 3-Oxopropanoate => Acetyl-CoA. 3-Oxopropanoate + CoA + NAD+ <=> Acetyl-CoA + CO2 + NADH + H+ (R00705, EC 1.2.1.18, 1.2.1.27). Catalysed by malonate-semialdehyde dehydrogenase (acetylating) / methylmalonate-semialdehyde dehydrogenase: 127259550, 127262497. Alternatively: 3-Oxopropanoate + CoA + NADP+ <=> Acetyl-CoA + CO2 + NADPH + H+ (R00706, EC 1.2.1.18). Catalysed by malonate-semialdehyde dehydrogenase (acetylating) / methylmalonate-semialdehyde dehydrogenase: 127259550, 127262497.

## Further reactions
- Acetyl-CoA => Malonyl-CoA. ATP + Acetyl-CoA + HCO3- <=> ADP + Orthophosphate + Malonyl-CoA (R00742, EC 6.4.1.2). Catalysed by acetyl-CoA carboxylase, biotin carboxylase subunit: 127261182; acetyl-CoA carboxylase carboxyl transferase subunit beta: 127261495; acetyl-CoA carboxylase biotin carboxyl carrier protein: 127243979, 127263196, 127266375.
- Succinate semialdehyde <=> 4-Hydroxybutanoic acid. 4-Hydroxybutanoic acid + NADP+ <=> Succinate semialdehyde + H+ + NADPH (R09281, EC 1.1.1.-). Catalysed by glyoxylate/succinic semialdehyde reductase: 127243143, 127252640, 127253725.
- Acetoacetyl-CoA <=> Acetyl-CoA. 2 Acetyl-CoA <=> CoA + Acetoacetyl-CoA (R00238, EC 2.3.1.9). Catalysed by acetyl-CoA C-acetyltransferase: 127247512, 127247588.
- Acetate => Acetyl-CoA. ATP + Acetate + CoA <=> AMP + Diphosphate + Acetyl-CoA (R00235, EC 6.2.1.1). Catalysed by acetyl-CoA synthetase: 127243002; acetate/butyrate---CoA ligase: 127249126.
- Formate + Tetrahydrofolate => 10-Formyltetrahydrofolate. Tetrahydrofolate + Formate + ATP <=> ADP + Orthophosphate + 10-Formyltetrahydrofolate (R00943, EC 6.3.4.3). Catalysed by formate--tetrahydrofolate ligase: 127258868.
- 10-Formyltetrahydrofolate => 5,10-Methenyltetrahydrofolate. 5,10-Methenyltetrahydrofolate + H2O <=> 10-Formyltetrahydrofolate + H+ (R01655, EC 3.5.4.9). Catalysed by methylenetetrahydrofolate dehydrogenase (NADP+) / methenyltetrahydrofolate cyclohydrolase: 127251024, 127251724, 127262701.
- 5,10-Methenyltetrahydrofolate => 5,10-Methylenetetrahydrofolate. 5,10-Methylenetetrahydrofolate + NADP+ <=> 5,10-Methenyltetrahydrofolate + NADPH (R01220, EC 1.5.1.5). Catalysed by methylenetetrahydrofolate dehydrogenase (NADP+) / methenyltetrahydrofolate cyclohydrolase: 127251024, 127251724, 127262701.
- 5,10-Methylenetetrahydrofolate => 5-Methyltetrahydrofolate. 5-Methyltetrahydrofolate + NAD+ <=> 5,10-Methylenetetrahydrofolate + NADH + H+ (R07168, EC 1.5.1.54). Catalysed by methylenetetrahydrofolate reductase (NADH): 127242638.
- Oxaloacetate => Phosphoenolpyruvate. ATP + Oxaloacetate <=> ADP + Phosphoenolpyruvate + CO2 (R00341, EC 4.1.1.49). Catalysed by phosphoenolpyruvate carboxykinase (ATP): 127241944, 127248908, 127265072.
- D-Ribose 5-phosphate <=> 5-Phospho-alpha-D-ribose 1-diphosphate. ATP + D-Ribose 5-phosphate <=> AMP + 5-Phospho-alpha-D-ribose 1-diphosphate (R01049, EC 2.7.6.1). Catalysed by ribose-phosphate pyrophosphokinase: 127250110, 127261922.
- 2-Oxoglutarate <=> L-Glutamate. L-Glutamate + NADP+ + H2O <=> 2-Oxoglutarate + Ammonia + NADPH + H+ (R00248, EC 1.4.1.3). Catalysed by glutamate dehydrogenase (NAD(P)+): 127245960, 127256458.
- Pyruvate => Acetyl-CoA. Pyruvate + CoA + NAD+ <=> Acetyl-CoA + CO2 + NADH + H+ (R00209, EC 1.2.1.104). Catalysed by pyruvate dehydrogenase E1 component subunit alpha: 127241839, 127245668, 127252854, 127263672; pyruvate dehydrogenase E1 component subunit beta: 127243594, 127245307, 127249492, 127254364, 127254495, 127263137, 127266643; dihydrolipoyl dehydrogenase: 127250125, 127250682, 127261244; pyruvate dehydrogenase E2 component (dihydrolipoyllysine-residue acetyltransferase): 127243808, 127245408, 127253992, 127256975.
- Butanoyl-CoA => Crotonoyl-CoA. Butanoyl-CoA + FAD <=> FADH2 + Crotonoyl-CoA (R01175, EC 1.3.3.6). Catalysed by acyl-CoA oxidase: 127240284, 127240590, 127251093, 127255523, 127265897.
- (S)-3-Hydroxybutanoyl-CoA <=> Acetoacetyl-CoA. (S)-3-Hydroxybutanoyl-CoA + NADP+ <=> Acetoacetyl-CoA + NADPH + H+ (R01976, EC 1.1.1.157). Catalysed by 3-hydroxybutyryl-CoA dehydrogenase: 127249859.
- D-Glyceraldehyde 3-phosphate => 3-Phospho-D-glycerate. D-Glyceraldehyde 3-phosphate + NADP+ + H2O <=> 3-Phospho-D-glycerate + NADPH + H+ (R01058, EC 1.2.1.9). Catalysed by glyceraldehyde-3-phosphate dehydrogenase (NADP+): 127263605, 127264883.
- 2-Oxoglutarate => Succinyl-CoA. 2-Oxoglutarate + CoA + NAD+ <=> Succinyl-CoA + CO2 + NADH + H+ (R08549, EC 1.2.1.105). Catalysed by 2-oxoglutarate dehydrogenase E1 component: 127246736, 127263692; dihydrolipoyl dehydrogenase: 127250125, 127250682, 127261244; 2-oxoglutarate dehydrogenase E2 component (dihydrolipoamide succinyltransferase): 127251868, 127264968.
- alpha-D-Glucose 6-phosphate <=> beta-D-Fructose 6-phosphate (R02740, EC 5.3.1.9). Catalysed by glucose-6-phosphate isomerase: 127248280, 127258157.
- L-Serine => Ammonia + Pyruvate. L-Serine <=> Pyruvate + Ammonia (R00220, EC 4.3.1.19). Catalysed by threonine dehydratase: 127250941, 127250996, 127251122, 127266323.
- Formate => CO2. Formate + NAD+ <=> H+ + CO2 + NADH (R00519, EC 1.17.1.9). Catalysed by formate dehydrogenase: 127257958.
- D-Gluconic acid => 6-Phospho-D-gluconate. ATP + D-Gluconic acid <=> ADP + 6-Phospho-D-gluconate (R01737, EC 2.7.1.12). Catalysed by gluconokinase: 127247331.
- Formaldehyde => Formate. S-Formylglutathione + H2O <=> Formate + Glutathione (R00527, EC 3.1.2.12). Catalysed by S-formylglutathione hydrolase: 127256665.
- Formaldehyde => Formate. S-(Hydroxymethyl)glutathione + NAD+ <=> S-Formylglutathione + NADH + H+ (R06983, EC 1.1.1.284). Catalysed by S-(hydroxymethyl)glutathione dehydrogenase / alcohol dehydrogenase: 127247919, 127248314, 127256018, 127257035, 127257508, 127258759, 127259973.
- Formamide => Formate + Ammonia. Formamide + H2O <=> Formate + Ammonia (R00524, EC 3.5.1.49). Catalysed by formamidase: 127240718.

## Modules complete in this genome
- Serine biosynthesis, glycerate-3P => serine (M00020)
- Cysteine biosynthesis, serine => cysteine (M00021)
- Citrate cycle, first carbon oxidation, oxaloacetate => 2-oxoglutarate (M00010)
- Glyoxylate cycle (M00012)
- Glycolysis, core module involving three-carbon compounds (M00002)
- Pentose phosphate pathway (Pentose phosphate cycle) (M00004)
- PRPP biosynthesis, ribose-5P => PRPP (M00005)
- Pentose phosphate pathway, oxidative phase, glucose-6P => ribulose-5P (M00006)
- Glycolysis (Embden-Meyerhof pathway), glucose => pyruvate (M00001)
- Pentose phosphate pathway, non-oxidative phase, fructose-6P => ribose-5P (M00007)
- C4-dicarboxylic acid cycle, phosphoenolpyruvate carboxykinase type (M00170)
- C4-dicarboxylic acid cycle, NAD - malic enzyme type (M00171)
- C4-dicarboxylic acid cycle, NADP - malic enzyme type (M00172)
- Glycine cleavage system (M00621)
- Photorespiration (M00532)
- CAM (Crassulacean acid metabolism), dark (M00168)
- Pyruvate oxidation, pyruvate => acetyl-CoA (M00307)
- Reductive pentose phosphate cycle (Calvin cycle) (M00165)
- CAM (Crassulacean acid metabolism), light (M00169)
